Pyruvate metabolism in Clostridium sp. KLE 1755
Subsystem of 1226325.0 (lanl/friendlyNets), a genome-scale metabolic model of Clostridium sp. KLE 1755. It holds 6 reactions and 7 genes.
The model file names no subsystems; reactions are grouped by the subsystem or pathway that their identifiers have in BiGG, VMH, KEGG or MetaCyc, so a group may be only a fragment of its pathway.

reaction | equation | compartment | EC | gene rule | PMID
rxn00146_c0: (R)-Lactate:ferricytochrome-c 2-oxidoreductase | 2 Cytochrome c3+ + D-Lactate <-> 2 Cytochrome c2+ + Pyruvate + 2 H+ | cytosol | 1.1.2.4 | WP_268059837.1 | -
rxn00151_c0: ATP:pyruvate,phosphate phosphotransferase | ATP + Phosphate + Pyruvate -> PPi + AMP + Phosphoenolpyruvate + 2 H+ | cytosol | 2.7.9.1 | WP_268062125.1 | -
rxn00227_c0: Acetyl phosphate phosphohydrolase | H2O + Acetylphosphate -> Phosphate + Acetate + H+ | cytosol | 3.6.1.7 | WP_268060465.1 | -
rxn00161_c0: (S)-Malate:NADP+ oxidoreductase(oxaloacetate-decarboxylating) | NADP + L-Malate -> NADPH + CO2 + Pyruvate | cytosol | 1.1.1.40 | WP_268059855.1 or WP_268060151.1 | -
rxn00157_c0: Acetyl-CoA:formate C-acetyltransferase | Acetyl-CoA + Formate -> CoA + Pyruvate | cytosol | 2.3.1.54 | WP_268062605.1 or WP_268059427.1 | -
rxn01057_c0: lactate racemase | D-Lactate -> L-Lactate | cytosol | 5.1.2.1 | - | -

Genes: WP_268059837.1, WP_268062125.1, WP_268060465.1, WP_268059855.1, WP_268060151.1, WP_268062605.1, WP_268059427.1